AGORA 1.03 Ruminococcaceae bacterium D16: Lysine metabolism
Organism: Ruminococcaceae bacterium D16
9 reactions and 7 genes.

1. 6-Amino-2-oxohexanoate cyclation (AOXHEXCYCL)
   6-amino-2-oxohexanoic acid <=> 1-piperideine-2-carboxylate + H2O  (cytosol)

2. N-acetyl-L,L-diaminopimelate deacetylase (DAPDA), EC 3.5.1.47
   H2O + N6-Acetyl-LL-2,6-diaminoheptanedioate <=> LL-2,6-Diaminoheptanedioate + acetate  (cytosol)
   Genes: 552398.3.peg.2276 or 552398.3.peg.985

3. L,L-diaminopimelate aminotransferase (26DAPLLAT)
   LL-2,6-Diaminoheptanedioate + 2-Oxoglutarate <=> L-glutamate(1-) + H2O + H+ + 2,3,4,5-Tetrahydrodipicolinate  (cytosol)
   Genes: 552398.3.peg.1968

4. diaminopimelate epimerase (DAPE), EC 5.1.1.7
   LL-2,6-Diaminoheptanedioate <=> meso-2,6-Diaminoheptanedioate  (cytosol)

5. diaminopimelate decarboxylase (DAPDC), EC 4.1.1.20
   meso-2,6-Diaminoheptanedioate + H+ => CO2 + L-lysinium(1+)  (cytosol)
   Genes: 552398.3.peg.1806

6. lysine decarboxylase (LYSDC), EC 4.1.1.18
   H+ + L-lysinium(1+) => 1,5-Diaminopentane + CO2  (cytosol)
   Genes: 552398.3.peg.2863

7. dihydrodipicolinate synthase (DHDPS)
   L-Aspartate 4-semialdehyde + pyruvate => 2,3-Dihydrodipicolinate + 2 H2O + H+  (cytosol)
   Genes: 552398.3.peg.1007

8. dihydrodipicolinate reductase (NADPH) (DHDPRy), EC 1.3.1.26
   2,3-Dihydrodipicolinate + H+ + NADPH => NADP+ + 2,3,4,5-Tetrahydrodipicolinate  (cytosol)
   Genes: 552398.3.peg.1008

9. L-2-Amino-6-oxopimelate conversion to 2,3,4,5-Tetrahydrodipicolinate (spontaneous) (L2A6ODs)
   L-2-Amino-6-oxopimelate => H2O + H+ + 2,3,4,5-Tetrahydrodipicolinate  (cytosol)